AGORA2 Acinetobacter baumannii ACICU: Methionine and cysteine metabolism
Organism: Acinetobacter baumannii ACICU
22 reactions and 25 genes.

1. O-Acetyl-L-homoserine acetate-lyase, EC 2.5.1.49
   O-Acetyl-L-homoserine + Reduced thioredoxin + thiosulfate(2-) <=> Acetate + H+ + L-homocysteine + Sulfite + Oxidized thioredoxin  (cytosol)
   Genes: ACICU_RS17130 or ACICU_RS08660
   MetaNetX MNXR93985

2. cysteine synthase (Thiosulfate), EC 2.5.1.47
   O-Acetyl-L-serine + Reduced thioredoxin + thiosulfate(2-) <=> Acetate + L-cysteine + H+ + Sulfite + Oxidized thioredoxin  (cytosol)
   Genes: ACICU_RS01050
   MetaNetX MNXR82091

3. Cysteine Desulfhydrase, EC 4.4.1.1
   L-cysteine + H2O => Hydrogen sulfide + Ammonium + Pyruvate  (cytosol)
   Genes: ACICU_RS16430
   MetaNetX MNXR82085

4. O-acetylhomoserine (thiol)-lyase, EC 2.5.1.49
   O-Acetyl-L-homoserine + Hydrogen sulfide => Acetate + H+ + L-homocysteine  (cytosol)
   Genes: 405416.6.1789.peg or 405416.6.3446.peg
   MetaNetX MNXR30666

5. Adenosylhomocysteinase, EC 3.3.1.1
   S-Adenosyl-L-homocysteine + H2O <=> Adenosine + L-homocysteine  (cytosol)
   Genes: ACICU_RS12690
   MetaNetX MNXR578

6. Cystathionine Beta-Synthase, EC 4.2.1.22
   L-homocysteine + L-serine => L-cystathionine + H2O  (cytosol)
   Genes: 405416.6.297_5.peg or 405416.6.679_7.peg
   Rhea 10115; KEGG R01290; MetaNetX MNXR97019

7. cystathionine b-lyase, EC 4.4.1.8
   L-cystathionine + H2O => L-homocysteine + Ammonium + Pyruvate  (cytosol)
   Genes: 405416.6.3310_18.peg
   MetaNetX MNXR93712

8. homocysteine S-methyltransferase, EC 2.1.1.10
   S-Adenosyl-L-methionine + L-homocysteine => S-Adenosyl-L-homocysteine + H+ + L-methionine  (cytosol)
   Genes: 405416.6.979.peg
   MetaNetX MNXR2929

9. Methyltransferase, EC 2.1.1.-
   5 Methyltetrahydropteroyltri L glutamate + S-Adenosyl-L-homocysteine + H+ <=> S-Adenosyl-L-methionine + Tetrahydropteroyltri L glutamate  (cytosol)
   Genes: ACICU_RS03565
   MetaNetX MNXR29256

10. S-adenosylhomocysteine nucleosidase reversible, EC 3.2.2.9
   S-Adenosyl-L-homocysteine + H2O <=> Adenine + S-Ribosyl-L-homocysteine  (cytosol)
   Genes: ACICU_RS00265 and ACICU_RS00265
   MetaNetX MNXR579

11. Methionine Adenosyltransferase, EC 2.5.1.6
   ATP + H2O + L-methionine => S-Adenosyl-L-methionine + phosphate + Diphosphate  (cytosol)
   Genes: ACICU_RS07915
   Rhea 21083; KEGG R00177; MetaNetX MNXR101407

12. L-methionine-S-oxide reductase, reversible, EC 1.8.4.13, 1.8.4.14
   L-Methionine Sulfoxide + Reduced thioredoxin <=> H2O + L-methionine + Oxidized thioredoxin  (cytosol)
   Genes: ACICU_RS02455
   MetaNetX MNXR83306

13. Homocysteine Methyltransferase, EC 2.1.1.10
   L-homocysteine + S-Methyl-L-methionine => H+ + 2 L-methionine  (cytosol)
   Genes: ACICU_RS04630
   MetaNetX MNXR2930

14. Methionine Synthase, EC 2.1.1.13
   5-Methyltetrahydrofolate + L-homocysteine => H+ + L-methionine + 5,6,7,8-Tetrahydrofolate  (cytosol)
   Genes: 405416.6.1029.peg
   Rhea 11175; KEGG R00946; MetaNetX MNXR101481

15. 5 methyltetrahydropteroyltriglutamate homocysteine S methyltransferase, EC 2.1.1.14
   5 Methyltetrahydropteroyltri L glutamate + L-homocysteine => L-methionine + Tetrahydropteroyltri L glutamate  (cytosol)
   Genes: 405416.6.778_18.peg
   MetaNetX MNXR7613

16. cysteine synthase, EC 2.5.1.47
   O-Acetyl-L-serine + Hydrogen sulfide => Acetate + L-cysteine + H+  (cytosol)
   Genes: 405416.6.297_5.peg or 405416.6.679_7.peg
   MetaNetX MNXR30965

17. O-succinylhomoserine lyase (H2S), irreversible, EC 4.2.99.9
   Hydrogen sulfide + O-Succinyl-L-homoserine => H+ + L-homocysteine + Succinate  (cytosol)
   Genes: ACICU_RS08660 or ACICU_RS17130
   MetaNetX MNXR32404

18. homoserine O-succinyltransferase, EC 2.3.1.46
   L-homoserine + Succinyl-CoA => CoA + O-Succinyl-L-homoserine  (cytosol)
   Genes: 405416.6.580.peg
   MetaNetX MNXR3051

19. RE3009C
   Phosphoadenosine phosphosulfate + Reduced thioredoxin => 2 H+ + adenosine 3,5-bismonophosphate(4-) + Sulfite + Oxidized thioredoxin  (cytosol)
   Genes: (ACICU_RS15095 or ACICU_RS03680) and ACICU_RS15095
   MetaNetX MNXR83571

20. Serine acetyltransferase (EC 2.3.1.30)
   Acetyl-CoA + L-serine => O-Acetyl-L-serine + CoA  (cytosol)
   Genes: 405416.6.1522_1.peg or 405416.6.1575_1.peg
   MetaNetX MNXR4808

21. 2-keto-4-methylthiobutyrate transamination, EC 2.6.1.5, 2.6.1.57
   2-keto-4-methylthiobutyrate + L-glutamate => 2-Oxoglutarate + L-methionine  (cytosol)
   Genes: ACICU_RS17880
   KEGG R07396; MetaNetX MNXR95923

22. L-Serine Ammonia-Lyase Ec:4.3.1.17
   L-serine => Ammonium + Pyruvate  (cytosol)
   Genes: ACICU_RS06800 and ACICU_RS06800
   MetaNetX MNXR84190

Genes: ACICU_RS03565, ACICU_RS12690, ACICU_RS00265, 405416.6.1789.peg, 405416.6.3446.peg, ACICU_RS17130, ACICU_RS08660, ACICU_RS16430, 405416.6.297_5.peg, 405416.6.679_7.peg, ACICU_RS01050, 405416.6.3310_18.peg, 405416.6.979.peg, ACICU_RS04630, 405416.6.580.peg, ACICU_RS07915, 405416.6.1029.peg, ACICU_RS02455, 405416.6.778_18.peg, ACICU_RS15095, ACICU_RS03680, 405416.6.1522_1.peg, 405416.6.1575_1.peg, ACICU_RS17880, ACICU_RS06800